biotin biosynthesis I in Phocaeicola coprocola DSM 17136
Subsystem of . (ModelSEED/MicrobiomeNotebooks), a genome-scale metabolic model of Phocaeicola coprocola DSM 17136. It holds 9 reactions and 7 genes.
The model file names no subsystems; reactions are grouped by the subsystem or pathway that their identifiers have in BiGG, VMH, KEGG or MetaCyc, so a group may be only a fragment of its pathway.

1. 3-oxo-pimeloyl-[acp] methyl ester reductase (rxn21861_c0), EC 1.1.1.100
   NADPH + H+ + 3-Ketopimeloyl-ACP-methyl-esters ⇌ NADP + 3-hydroxypimeloyl-ACP-methyl-esters  (cytosol)
   Genes: LBKKEJ_02345 or LBKKEJ_02345 or LBKKEJ_16780

2. RXN-11481 (rxn21862_c0), EC 4.2.1.59
   3-hydroxypimeloyl-ACP-methyl-esters → H2O + Enoylpimeloyl-ACP-methyl-esters  (cytosol)
   Genes: LBKKEJ_17460

3. RXN-11482 (rxn21863_c0), EC 1.3.1.10
   NADPH + H+ + Enoylpimeloyl-ACP-methyl-esters ⇌ NADP + O-[S-(6-methoxycarbonylhexanoyl)pantetheine-4'-phosphoryl]-L-serine(1-) residue  (cytosol)
   Genes: LBKKEJ_08375

4. [c0] (rxn41452_c0), EC 2.1.1.197
   S-Adenosyl-L-methionine + Malonyl-acyl-carrierprotein- ⇌ S-Adenosyl-homocysteine + Malonyl-acp-methyl-ester  (cytosol)
   Genes: LBKKEJ_02945

5. 3-oxo-glutaryl-[acp] methyl ester synthase (rxn47768_c0)
   Malonyl-acyl-carrierprotein- + Malonyl-acp-methyl-ester ⇌ CO2 + ACP + 3-Ketoglutaryl-ACP-methyl-ester  (cytosol)
   Genes: LBKKEJ_04370

6. 3-oxo-glutaryl-[acp] methyl ester reductase (rxn21857_c0), EC 1.1.1.100
   NADPH + H+ + 3-Ketoglutaryl-ACP-methyl-ester ⇌ NADP + 3-Hydroxyglutaryl-ACP-methyl-ester  (cytosol)
   Genes: LBKKEJ_02345 or LBKKEJ_16780

7. RXN-11477 (rxn21858_c0), EC 4.2.1.59
   3-Hydroxyglutaryl-ACP-methyl-ester → H2O + Enoylglutaryl-ACP-methyl-esters  (cytosol)
   Genes: LBKKEJ_17460

8. RXN-11478 (rxn21859_c0), EC 1.3.1.10
   NADPH + H+ + Enoylglutaryl-ACP-methyl-esters ⇌ NADP + Glutaryl-ACP-methyl-esters  (cytosol)
   Genes: LBKKEJ_08375

9. biotin synthase (rxn17731_c0), EC 2.8.1.6
   2 S-Adenosyl-L-methionine + L-Cysteine + Dethiobiotin → L-Alanine + 2 L-Methionine + BIOT + 2 5'-Deoxyadenosine  (cytosol)
   Genes: LBKKEJ_02965